Starch and sucrose metabolism in an organism or community that the file does not name
Subsystem of bin5.mdl (vicru93/Community-scale-metabolic-modelling-in-AD), a genome-scale metabolic model of an organism or community that the file does not name. It holds 8 reactions and 14 genes.
The model file names no subsystems; reactions are grouped by the subsystem or pathway that their identifiers have in BiGG, VMH, KEGG or MetaCyc, so a group may be only a fragment of its pathway.

reaction | equation | compartment | EC | gene rule | PMID
rxn01966_c0: alpha,alpha-Trehalose:orthophosphate beta-D-glucosyltransferase | Phosphate + TRHL ⇌ D-Glucose + beta-D-Glucose 1-phosphate | cytosol | 2.4.1.64 | bin5.fa_assembly.RAST.CDS.569 and bin5.fa_assembly.RAST.CDS.699 and bin5.fa_assembly.RAST.CDS.699_mRNA and bin5.fa_assembly.RAST.CDS.569_mRNA | -
rxn08127_c0: Amylomaltase (maltotetraose) | Maltose + Maltotetraose ⇌ D-Glucose + Maltopentaose | cytosol | 2.4.1.25, 4.2.1.131, 3.2.1.20, 2.4.1.8 | bin5.fa_assembly.RAST.CDS.462 and bin5.fa_assembly.RAST.CDS.462_mRNA | -
rxn01132_c0: Maltose:phosphate 1-beta-D-glucosyltransferase | Phosphate + Maltose ⇌ D-Glucose + beta-D-Glucose 1-phosphate | cytosol | 2.4.1.8 | bin5.fa_assembly.RAST.CDS.569 and bin5.fa_assembly.RAST.CDS.699 and bin5.fa_assembly.RAST.CDS.699_mRNA and bin5.fa_assembly.RAST.CDS.569_mRNA | -
rxn08128_c0: Amylomaltase (maltopentaose) | Maltose + Maltopentaose ⇌ D-Glucose + Maltohexaose | cytosol | 2.4.1.25, 4.2.1.131, 3.2.1.20, 2.4.1.8 | bin5.fa_assembly.RAST.CDS.462 and bin5.fa_assembly.RAST.CDS.462_mRNA | -
rxn08126_c0: Amylomaltase (maltotriose) | Maltose + Amylotriose ⇌ D-Glucose + Maltotetraose | cytosol | 2.4.1.25, 4.2.1.131, 3.2.1.20, 2.4.1.8 | bin5.fa_assembly.RAST.CDS.462 and bin5.fa_assembly.RAST.CDS.462_mRNA | -
rxn00698_c0: cellobiose:phosphate alpha-D-glucosyltransferase | Phosphate + CELB ⇌ D-Glucose + Glucose-1-phosphate | cytosol | 2.4.1.20 | bin5.fa_assembly.RAST.CDS.895 and bin5.fa_assembly.RAST.CDS.896 and bin5.fa_assembly.RAST.CDS.895_mRNA and bin5.fa_assembly.RAST.CDS.896_mRNA | -
rxn00695_c0: ATP:alpha-D-glucose-1-phosphate adenylyltransferase | ATP + Glucose-1-phosphate → PPi + ADPglucose | cytosol | 2.7.7.27 | bin5.fa_assembly.RAST.CDS.1118 and bin5.fa_assembly.RAST.CDS.1118_mRNA | -
rxn00222_c0: cellobiose glucohydrolase | H2O + CELB → 2 D-Glucose | cytosol | 3.2.1.21, 3.2.1.74 | bin5.fa_assembly.RAST.CDS.658_mRNA and bin5.fa_assembly.RAST.CDS.658 | -